One subsystem of KBase model GCF_000725405.1, a genome-scale metabolic model of Dermacoccus nishinomiyaensis: 17 reactions and 10 genes.
The model file names no subsystems; reactions are grouped by the subsystem or pathway that their identifiers have in BiGG, VMH, KEGG or MetaCyc, so a group may be only a fragment of its pathway.

reaction | equation | compartment | EC | gene rule | PMID
(S)-3-Hydroxyhexadecanoyl-CoA:NAD+ oxidoreductase | NAD + (S)-3-Hydroxyhexadecanoyl-CoA <-> NADH + H+ + 3-Oxopalmitoyl-CoA | cytosol | 1.1.1.211, 1.1.1.35 | HX89_RS04685 and HX89_RS11295 and HX89_RS06270 | -
myristoyl-CoA:acetylCoA C-myristoyltransferase | Acetyl-CoA + Myristoyl-CoA <-> CoA + 3-Oxopalmitoyl-CoA | cytosol | 2.3.1.155, 2.3.1.16 | HX89_RS06275 and HX89_RS04735 and HX89_RS03445 and HX89_RS10815 | -
Hexanoyl-CoA:acetyl-CoA C-acyltransferase | Acetyl-CoA + Hexanoyl-CoA <-> CoA + 3-Oxooctanoyl-CoA | cytosol | 2.3.1.16 | HX89_RS06275 and HX89_RS04735 and HX89_RS03445 and HX89_RS10815 | -
(S)-Hydroxyoctanoyl-CoA:NAD+ oxidoreductase | NAD + (S)-Hydroxyoctanoyl-CoA <-> NADH + H+ + 3-Oxooctanoyl-CoA | cytosol | 1.1.1.211, 1.1.1.35 | HX89_RS04685 and HX89_RS11295 and HX89_RS06270 | -
(S)-Hydroxydecanoyl-CoA hydro-lyase | (S)-Hydroxydecanoyl-CoA <-> H2O + (2E)-Decenoyl-CoA | cytosol | 4.2.1.17, 4.2.1.74 | HX89_RS04190 and HX89_RS04805 and HX89_RS06270 and HX89_RS13060 | -
(S)-3-Hydroxydodecanoyl-CoA hydro-lyase | (S)-3-Hydroxydodecanoyl-CoA <-> H2O + (2E)-Dodecenoyl-CoA | cytosol | 4.2.1.17, 4.2.1.74 | HX89_RS04190 and HX89_RS04805 and HX89_RS06270 and HX89_RS13060 | -
(S)-3-Hydroxytetradecanoyl-CoA:NAD+ oxidoreductase | NAD + (S)-3-Hydroxytetradecanoyl-CoA <-> NADH + H+ + 3-Oxotetradecanoyl-CoA | cytosol | 1.1.1.211, 1.1.1.35 | HX89_RS04685 and HX89_RS11295 and HX89_RS06270 | -
Lauroyl-CoA:acetyl-CoA C-acyltransferase | Acetyl-CoA + Lauroyl-CoA <-> CoA + 3-Oxotetradecanoyl-CoA | cytosol | 2.3.1.16 | HX89_RS06275 and HX89_RS04735 and HX89_RS03445 and HX89_RS10815 | -
(S)-3-Hydroxyhexadecanoyl-CoA hydro-lyase | (S)-3-Hydroxyhexadecanoyl-CoA <-> H2O + (2E)-Hexadecenoyl-CoA | cytosol | 4.2.1.17, 4.2.1.74 | HX89_RS04190 and HX89_RS04805 and HX89_RS06270 and HX89_RS13060 | -
(S)-Hydroxydecanoyl-CoA:NAD+ oxidoreductase | NAD + (S)-Hydroxydecanoyl-CoA <-> NADH + H+ + 3-Oxodecanoyl-CoA | cytosol | 1.1.1.211, 1.1.1.35 | HX89_RS04685 and HX89_RS11295 and HX89_RS06270 | -
Octanoyl-CoA:acetyl-CoA C-acyltransferase | Acetyl-CoA + Octanoyl-CoA <-> CoA + 3-Oxodecanoyl-CoA | cytosol | 2.3.1.16 | HX89_RS06275 and HX89_RS04735 and HX89_RS03445 and HX89_RS10815 | -
(S)-Hydroxyoctanoyl-CoA hydro-lyase | (S)-Hydroxyoctanoyl-CoA <-> H2O + (2E)-Octenoyl-CoA | cytosol | 4.2.1.17, 4.2.1.74 | HX89_RS04190 and HX89_RS04805 and HX89_RS06270 and HX89_RS13060 | -
Decanoyl-CoA:acetyl-CoA C-acyltransferase | Acetyl-CoA + Decanoyl-CoA <-> CoA + 3-Oxododecanoyl-CoA | cytosol | 2.3.1.16 | HX89_RS06275 and HX89_RS04735 and HX89_RS03445 and HX89_RS10815 | -
(S)-3-Hydroxydodecanoyl-CoA:NAD+ oxidoreductase | NAD + (S)-3-Hydroxydodecanoyl-CoA <-> NADH + H+ + 3-Oxododecanoyl-CoA | cytosol | 1.1.1.211, 1.1.1.35 | HX89_RS04685 and HX89_RS11295 and HX89_RS06270 | -
(S)-Hydroxyhexanoyl-CoA:NAD+ oxidoreductase | NAD + (S)-Hydroxyhexanoyl-CoA <-> NADH + H+ + 3-Oxohexanoyl-CoA | cytosol | 1.1.1.211, 1.1.1.35 | HX89_RS04685 and HX89_RS11295 and HX89_RS06270 | -
butanoyl-CoA:acetyl-CoA C-butanoyltransferase | Acetyl-CoA + Butyryl-CoA <-> CoA + 3-Oxohexanoyl-CoA | cytosol | 2.3.1.16, 2.3.1.9 | (HX89_RS06275 and HX89_RS04735 and HX89_RS03445 and HX89_RS10815) or (HX89_RS04735 and HX89_RS03445 and HX89_RS10815) | -
(S)-3-Hydroxytetradecanoyl-CoA hydro-lyase | (S)-3-Hydroxytetradecanoyl-CoA <-> H2O + (2E)-Tetradecenoyl-CoA | cytosol | 4.2.1.17, 4.2.1.74 | HX89_RS04190 and HX89_RS04805 and HX89_RS06270 and HX89_RS13060 | -

Genes: HX89_RS04685, HX89_RS11295, HX89_RS06270, HX89_RS06275, HX89_RS04735, HX89_RS03445, HX89_RS10815, HX89_RS04190, HX89_RS04805, HX89_RS13060

Subsystem: Fatty acid elongation